One subsystem of AGORA2 Staphylococcus aureus subsp aureus T0131, a genome-scale metabolic model of Staphylococcus aureus subsp aureus T0131, version 2.01: 4 reactions and 3 genes.

- 4-Aminobutanal + H2O + NAD+ => 4-Aminobutanoate + 2 H+ + NADH in the cytosol. Aminobutyraldehyde Dehydrogenase (EC 1.2.1.-, 1.2.1.19, 1.2.1.3), encoded by SAT0131_RS10245 or SAT0131_RS11365. Rhea 19108; KEGG R02549; MetaNetX MNXR95191.
- 4-Aminobutanal + H2O + NADP+ <=> 4-Aminobutanoate + 2 H+ + NADPH in the cytosol. 4-Aminobutyraldehyde:nad[c]+ oxidoreductase (EC 1.2.1.3), encoded by SAT0131_RS10245 or SAT0131_RS11365. MetaNetX MNXR14923.
- L-aspartate + H+ => beta-alanine + CO2 in the cytosol. Aspartate 1-Decarboxylase (EC 4.1.1.11, 4.1.1.15), encoded by 1006543.3.2597.peg. Rhea 19500; KEGG R00489; MetaNetX MNXR96077.
- beta-Aminopropion aldehyde + H2O + NAD+ => beta-alanine + 2 H+ + NADH in the cytosol. Beta-Aminopropion Aldehyde:NAD+ Oxidoreductase, encoded by SAT0131_RS11365 or SAT0131_RS10245. MetaNetX MNXR95891.

Genes: SAT0131_RS10245, SAT0131_RS11365, 1006543.3.2597.peg

Subsystem: Beta-alanine metabolism